AGORA2 Cutibacterium acnes HL059PA2: Methane metabolism
Organism: Cutibacterium acnes HL059PA2
3 reactions and 2 genes.

1. alpha,beta-Dihydroxyethyl-TPP:formaldehyde glycolaldehydetransferase (FALDGAT)
   alpha,beta-Dihydroxyethyl-ThDP + formaldehyde ⇌ glycerone + H+ + Thiamine diphosphate  (cytosol)
   Genes: WP_002518991.1

2. D-Xylulose-5-phosphate:formaldehyde glycolaldehydetransferase (X5PGAT)
   formaldehyde + D-xylulose 5-phosphate(2-) ⇌ glycerone + Glyceraldehyde 3-phosphate  (cytosol)
   Genes: WP_002518991.1

3. 5,10-Methylenetetrahydromethanopterin: NADP+ Oxidoreductase (MTHMOR)
   5,10-Methylenetetrahydromethanopterin + NADP+ ⇌ 5,10-Methenyl-5,6,7,8-tetrahydromethanopterin + NADPH  (cytosol)
   Genes: WP_002525094.1